One subsystem of GCF_020709275.1 (pascalaldo/bigg_models_data), a genome-scale metabolic model of an organism or community that the file does not name: 3 reactions and 3 genes.
The model file names no subsystems; reactions are grouped by the subsystem or pathway that their identifiers have in BiGG, VMH, KEGG or MetaCyc, so a group may be only a fragment of its pathway.

1. Glycerate kinase
   ATP + (R)-Glycerate -> 3-Phospho-D-glycerate + ADP + H+  (cytosol)
   Genes: CLOINNGCF_020709275_16310

2. Glycerol kinase (reversible)
   ATP + Glycerol -> ADP + Glycerol 3-phosphate + H+  (cytosol)
   Genes: CLOINNGCF_020709275_04560

3. NAD diphosphatase, peroxisomal
   H2O + NAD+ <-> AMP + NMN + 2 H+  (cytosol)
   Genes: CLOINNGCF_020709275_08975

Genes: CLOINNGCF_020709275_16310, CLOINNGCF_020709275_04560, CLOINNGCF_020709275_08975

Subsystem: Lipid Metabolism